Biosynthesis of amino acids - Methylomonas methanica
KEGG pathway mmt01230
Organism: Methylomonas methanica (Prokaryotes > Bacteria > other Gammaproteobacteria > Methylomonas)
Derived from the reference map by orthology, which does not show that the pathway is active here.
Class: Pathway map

This map presents a modular architecture of the biosynthesis pathways of twenty amino acids, which may be viewed as consisting of the core part and its extensions. The core part is the KEGG module for conversion of three-carbon compounds from glyceraldehyde-3P to pyruvate, together with the pathways around serine and glycine. This KEGG module is the most conserved one in the KEGG MODULE database and is found in almost all the completely sequenced genomes. The extensions are the pathways containing the reaction modules RM001, RM033, RM032, and RM002 for biosynthesis of branched-chain amino acids (left) and basic amino acids (bottom), and the pathways for biosynthesis of histidine and aromatic amino acids (top right). It is interesting to note that the so-called essential amino acids that cannot be synthesized in human and other organisms generally appear in these extensions. Furthermore, the bottom extension of basic amino acids appears to be most divergent containing multiple pathways for lysine biosynthesis and multiple gene sets for arginine biosynthesis.

Valine/isoleucine biosynthesis, pyruvate => valine / 2-oxobutanoate => isoleucine (module M00019, complete in this genome)
1) Pyruvate => (S)-2-Acetolactate. (S)-2-Acetolactate + CO2 <=> 2 Pyruvate (R00226, EC 2.2.1.6). Catalysed by acetolactate synthase I/II/III large subunit: Metme_0952, Metme_1122; acetolactate synthase I/III small subunit: Metme_0951.
2) (S)-2-Acetolactate <=> 3-Hydroxy-3-methyl-2-oxobutanoic acid (R05071, EC 1.1.1.86). Catalysed by ketol-acid reductoisomerase: Metme_0950.
3) 3-Hydroxy-3-methyl-2-oxobutanoic acid => (R)-2,3-Dihydroxy-3-methylbutanoate. (R)-2,3-Dihydroxy-3-methylbutanoate + NADP+ <=> 3-Hydroxy-3-methyl-2-oxobutanoic acid + NADPH + H+ (R04440, EC 1.1.1.86). Catalysed by ketol-acid reductoisomerase: Metme_0950.
  Alternative to steps 2-3: (S)-2-Acetolactate => (R)-2,3-Dihydroxy-3-methylbutanoate. (R)-2,3-Dihydroxy-3-methylbutanoate + NADP+ <=> (S)-2-Acetolactate + NADPH + H+ (R04439, EC 1.1.1.86). Catalysed by ketol-acid reductoisomerase: Metme_0950.
4) (R)-2,3-Dihydroxy-3-methylbutanoate => 3-Methyl-2-oxobutanoic acid. (R)-2,3-Dihydroxy-3-methylbutanoate <=> 3-Methyl-2-oxobutanoic acid + H2O (R04441, EC 4.2.1.9). Catalysed by dihydroxy-acid dehydratase: Metme_2559.
5) 3-Methyl-2-oxobutanoic acid <=> L-Valine. L-Valine + 2-Oxoglutarate <=> 3-Methyl-2-oxobutanoic acid + L-Glutamate (R01214, EC 2.6.1.42). Catalysed by branched-chain amino acid aminotransferase: Metme_2103, Metme_2569.
6) New starting compound: 2-Oxobutanoate => (S)-2-Aceto-2-hydroxybutanoate. Pyruvate + 2-Oxobutanoate <=> (S)-2-Aceto-2-hydroxybutanoate + CO2 (R08648, EC 2.2.1.6). Catalysed by acetolactate synthase I/II/III large subunit: Metme_0952, Metme_1122; acetolactate synthase I/III small subunit: Metme_0951.
7) (S)-2-Aceto-2-hydroxybutanoate <=> (R)-3-Hydroxy-3-methyl-2-oxopentanoate (R05069, EC 1.1.1.86). Catalysed by ketol-acid reductoisomerase: Metme_0950.
8) (R)-3-Hydroxy-3-methyl-2-oxopentanoate => (R)-2,3-Dihydroxy-3-methylpentanoate. (R)-2,3-Dihydroxy-3-methylpentanoate + NADP+ <=> (R)-3-Hydroxy-3-methyl-2-oxopentanoate + NADPH + H+ (R05068, EC 1.1.1.86). Catalysed by ketol-acid reductoisomerase: Metme_0950.
9) (R)-2,3-Dihydroxy-3-methylpentanoate => (S)-3-Methyl-2-oxopentanoic acid. (R)-2,3-Dihydroxy-3-methylpentanoate <=> (S)-3-Methyl-2-oxopentanoic acid + H2O (R05070, EC 4.2.1.9). Catalysed by dihydroxy-acid dehydratase: Metme_2559.
10) (S)-3-Methyl-2-oxopentanoic acid <=> L-Isoleucine. L-Isoleucine + 2-Oxoglutarate <=> (S)-3-Methyl-2-oxopentanoic acid + L-Glutamate (R02199, EC 2.6.1.42). Catalysed by branched-chain amino acid aminotransferase: Metme_2103, Metme_2569.

Lysine biosynthesis, succinyl-DAP pathway, aspartate => lysine (module M00016, complete in this genome)
1) L-Aspartate => 4-Phospho-L-aspartate. ATP + L-Aspartate <=> ADP + 4-Phospho-L-aspartate (R00480, EC 2.7.2.4). Catalysed by aspartate kinase: Metme_0764.
2) 4-Phospho-L-aspartate => L-Aspartate 4-semialdehyde. L-Aspartate 4-semialdehyde + Orthophosphate + NADP+ <=> 4-Phospho-L-aspartate + NADPH + H+ (R02291, EC 1.2.1.11). Catalysed by aspartate-semialdehyde dehydrogenase: Metme_4023.
3) L-Aspartate 4-semialdehyde => (2S,4S)-4-Hydroxy-2,3,4,5-tetrahydrodipicolinate. L-Aspartate 4-semialdehyde + Pyruvate <=> (2S,4S)-4-Hydroxy-2,3,4,5-tetrahydrodipicolinate + H2O (R10147, EC 4.3.3.7). Catalysed by 4-hydroxy-tetrahydrodipicolinate synthase: Metme_2832.
4) (2S,4S)-4-Hydroxy-2,3,4,5-tetrahydrodipicolinate => 2,3,4,5-Tetrahydrodipicolinate. 2,3,4,5-Tetrahydrodipicolinate + NAD+ + H2O <=> (2S,4S)-4-Hydroxy-2,3,4,5-tetrahydrodipicolinate + NADH + H+ (R04198, EC 1.17.1.8). Catalysed by 4-hydroxy-tetrahydrodipicolinate reductase: Metme_3298. Alternatively: 2,3,4,5-Tetrahydrodipicolinate + NADP+ + H2O <=> (2S,4S)-4-Hydroxy-2,3,4,5-tetrahydrodipicolinate + NADPH + H+ (R04199, EC 1.17.1.8). Catalysed by 4-hydroxy-tetrahydrodipicolinate reductase: Metme_3298.
5) 2,3,4,5-Tetrahydrodipicolinate => N-Succinyl-2-L-amino-6-oxoheptanedioate. Succinyl-CoA + 2,3,4,5-Tetrahydrodipicolinate + H2O <=> CoA + N-Succinyl-2-L-amino-6-oxoheptanedioate (R04365, EC 2.3.1.117). Catalysed by 2,3,4,5-tetrahydropyridine-2,6-dicarboxylate N-succinyltransferase: Metme_4092.
6) N-Succinyl-2-L-amino-6-oxoheptanedioate => N-Succinyl-LL-2,6-diaminoheptanedioate. N-Succinyl-LL-2,6-diaminoheptanedioate + 2-Oxoglutarate <=> N-Succinyl-2-L-amino-6-oxoheptanedioate + L-Glutamate (R04475, EC 2.6.1.17). Catalysed by acetylornithine/N-succinyldiaminopimelate aminotransferase: Metme_2556; N-succinyldiaminopimelate aminotransferase: Metme_4093.
7) N-Succinyl-LL-2,6-diaminoheptanedioate => LL-2,6-Diaminoheptanedioate. N-Succinyl-LL-2,6-diaminoheptanedioate + H2O <=> Succinate + LL-2,6-Diaminoheptanedioate (R02734, EC 3.5.1.18). Catalysed by succinyl-diaminopimelate desuccinylase: Metme_3321.
8) LL-2,6-Diaminoheptanedioate <=> meso-2,6-Diaminoheptanedioate (R02735, EC 5.1.1.7). Catalysed by diaminopimelate epimerase: Metme_0368.
9) meso-2,6-Diaminoheptanedioate => L-Lysine. meso-2,6-Diaminoheptanedioate <=> L-Lysine + CO2 (R00451, EC 4.1.1.20). Catalysed by diaminopimelate decarboxylase: Metme_0367, Metme_1219.

Histidine biosynthesis, PRPP => histidine (module M00026, complete in this genome)
1) 5-Phospho-alpha-D-ribose 1-diphosphate => 1-(5-Phospho-D-ribosyl)-ATP. 1-(5-Phospho-D-ribosyl)-ATP + Diphosphate <=> ATP + 5-Phospho-alpha-D-ribose 1-diphosphate (R01071, EC 2.4.2.17). Catalysed by ATP phosphoribosyltransferase: Metme_0696; ATP phosphoribosyltransferase regulatory subunit: Metme_2841.
2) 1-(5-Phospho-D-ribosyl)-ATP => Phosphoribosyl-AMP. 1-(5-Phospho-D-ribosyl)-ATP + H2O <=> Phosphoribosyl-AMP + Diphosphate (R04035, EC 3.6.1.31). Catalysed by phosphoribosyl-ATP pyrophosphohydrolase: Metme_4583.
3) Phosphoribosyl-AMP => 5-(5-Phospho-D-ribosylaminoformimino)-1-(5-phosphoribosyl)-imidazole-4-carboxamide. Phosphoribosyl-AMP + H2O <=> 5-(5-Phospho-D-ribosylaminoformimino)-1-(5-phosphoribosyl)-imidazole-4-carboxamide (R04037, EC 3.5.4.19). Catalysed by phosphoribosyl-AMP cyclohydrolase: Metme_4200.
4) 5-(5-Phospho-D-ribosylaminoformimino)-1-(5-phosphoribosyl)-imidazole-4-carboxamide <=> N-(5'-Phospho-D-1'-ribulosylformimino)-5-amino-1-(5''-phospho-D-ribosyl)-4-imidazolecarboxamide (R04640, EC 5.3.1.16). Catalysed by phosphoribosylformimino-5-aminoimidazole carboxamide ribotide isomerase: Metme_2269, Metme_4198.
5) N-(5'-Phospho-D-1'-ribulosylformimino)-5-amino-1-(5''-phospho-D-ribosyl)-4-imidazolecarboxamide => D-erythro-1-(Imidazol-4-yl)glycerol 3-phosphate. N-(5'-Phospho-D-1'-ribulosylformimino)-5-amino-1-(5''-phospho-D-ribosyl)-4-imidazolecarboxamide + L-Glutamine <=> D-erythro-1-(Imidazol-4-yl)glycerol 3-phosphate + 1-(5'-Phosphoribosyl)-5-amino-4-imidazolecarboxamide + L-Glutamate (R04558, EC 4.3.2.10). Catalysed by imidazole glycerol-phosphate synthase subunit HisF: Metme_1170, Metme_4199; imidazole glycerol-phosphate synthase subunit HisH: Metme_1171, Metme_4197.
6) D-erythro-1-(Imidazol-4-yl)glycerol 3-phosphate => 3-(Imidazol-4-yl)-2-oxopropyl phosphate. D-erythro-1-(Imidazol-4-yl)glycerol 3-phosphate <=> 3-(Imidazol-4-yl)-2-oxopropyl phosphate + H2O (R03457, EC 4.2.1.19). Catalysed by imidazoleglycerol-phosphate dehydratase: Metme_4196.
7) 3-(Imidazol-4-yl)-2-oxopropyl phosphate => L-Histidinol phosphate. L-Histidinol phosphate + 2-Oxoglutarate <=> 3-(Imidazol-4-yl)-2-oxopropyl phosphate + L-Glutamate (R03243, EC 2.6.1.9). Catalysed by histidinol-phosphate aminotransferase: Metme_0677, Metme_1879.
8) L-Histidinol phosphate => L-Histidinol. L-Histidinol phosphate + H2O <=> L-Histidinol + Orthophosphate (R03013, EC 3.1.3.15). Catalysed by histidinol-phosphatase: Metme_3715.
9) L-Histidinol => L-Histidinal. L-Histidinol + NAD+ <=> L-Histidinal + NADH + H+ (R03012, EC 1.1.1.23). Catalysed by histidinol dehydrogenase: Metme_0695.
10) L-Histidinal => L-Histidine. L-Histidinal + H2O + NAD+ <=> L-Histidine + NADH + H+ (R01163, EC 1.1.1.23). Catalysed by histidinol dehydrogenase: Metme_0695.

Shikimate pathway, phosphoenolpyruvate + erythrose-4P => chorismate (module M00022, complete in this genome)
1) Phosphoenolpyruvate + D-Erythrose 4-phosphate => 2-Dehydro-3-deoxy-D-arabino-heptonate 7-phosphate. Phosphoenolpyruvate + D-Erythrose 4-phosphate + H2O <=> 2-Dehydro-3-deoxy-D-arabino-heptonate 7-phosphate + Orthophosphate (R01826, EC 2.5.1.54). Catalysed by 3-deoxy-7-phosphoheptulonate synthase: Metme_0512.
2) 2-Dehydro-3-deoxy-D-arabino-heptonate 7-phosphate => 3-Dehydroquinate. 2-Dehydro-3-deoxy-D-arabino-heptonate 7-phosphate <=> 3-Dehydroquinate + Orthophosphate (R03083, EC 4.2.3.4). Catalysed by 3-dehydroquinate synthase: Metme_0422.
3) 3-Dehydroquinate => 3-Dehydroshikimate. 3-Dehydroquinate <=> 3-Dehydroshikimate + H2O (R03084, EC 4.2.1.10). Catalysed by 3-dehydroquinate dehydratase II: Metme_1742.
4) 3-Dehydroshikimate => Shikimate. Shikimate + NADP+ <=> 3-Dehydroshikimate + NADPH + H+ (R02413, EC 1.1.1.25). Catalysed by shikimate dehydrogenase: Metme_4087.
5) Shikimate => Shikimate 3-phosphate. ATP + Shikimate <=> ADP + Shikimate 3-phosphate (R02412, EC 2.7.1.71). Catalysed by shikimate kinase: Metme_0421.
6) Shikimate 3-phosphate => 5-O-(1-Carboxyvinyl)-3-phosphoshikimate. Phosphoenolpyruvate + Shikimate 3-phosphate <=> Orthophosphate + 5-O-(1-Carboxyvinyl)-3-phosphoshikimate (R03460, EC 2.5.1.19). Catalysed by 3-phosphoshikimate 1-carboxyvinyltransferase: Metme_1881.
7) 5-O-(1-Carboxyvinyl)-3-phosphoshikimate => Chorismate. 5-O-(1-Carboxyvinyl)-3-phosphoshikimate <=> Chorismate + Orthophosphate (R01714, EC 4.2.3.5). Catalysed by chorismate synthase: Metme_2672.

Tryptophan biosynthesis, chorismate => tryptophan (module M00023, complete in this genome)
1) Chorismate => Anthranilate. Chorismate + Ammonia <=> Anthranilate + Pyruvate + H2O (R00985, EC 4.1.3.27). Catalysed by anthranilate synthase component I: Metme_4596; anthranilate synthase component II: Metme_4595. Alternatively: Chorismate + L-Glutamine <=> Anthranilate + Pyruvate + L-Glutamate (R00986, EC 4.1.3.27). Catalysed by anthranilate synthase component I: Metme_4596; anthranilate synthase component II: Metme_4595.
2) Anthranilate => N-(5-Phospho-D-ribosyl)anthranilate. N-(5-Phospho-D-ribosyl)anthranilate + Diphosphate <=> Anthranilate + 5-Phospho-alpha-D-ribose 1-diphosphate (R01073, EC 2.4.2.18). Catalysed by anthranilate phosphoribosyltransferase: Metme_4462.
3) N-(5-Phospho-D-ribosyl)anthranilate <=> 1-(2-Carboxyphenylamino)-1-deoxy-D-ribulose 5-phosphate (R03509, EC 5.3.1.24). Catalysed by phosphoribosylanthranilate isomerase: Metme_0604.
4) 1-(2-Carboxyphenylamino)-1-deoxy-D-ribulose 5-phosphate => Indoleglycerol phosphate. 1-(2-Carboxyphenylamino)-1-deoxy-D-ribulose 5-phosphate <=> Indoleglycerol phosphate + CO2 + H2O (R03508, EC 4.1.1.48). Catalysed by indole-3-glycerol phosphate synthase: Metme_4463.
5) Indoleglycerol phosphate => L-Tryptophan. L-Serine + Indoleglycerol phosphate <=> L-Tryptophan + D-Glyceraldehyde 3-phosphate + H2O (R02722, EC 4.2.1.20). Catalysed by tryptophan synthase alpha chain: Metme_0606; tryptophan synthase beta chain: Metme_0605.

Glycolysis, core module involving three-carbon compounds (module M00002, complete in this genome)
1) Glycerone phosphate <=> D-Glyceraldehyde 3-phosphate. D-Glyceraldehyde 3-phosphate <=> Glycerone phosphate (R01015, EC 5.3.1.1). Catalysed by triosephosphate isomerase (TIM): Metme_3290.
2) D-Glyceraldehyde 3-phosphate <=> 3-Phospho-D-glyceroyl phosphate. D-Glyceraldehyde 3-phosphate + Orthophosphate + NAD+ <=> 3-Phospho-D-glyceroyl phosphate + NADH + H+ (R01061, EC 1.2.1.12). Catalysed by glyceraldehyde 3-phosphate dehydrogenase (phosphorylating): Metme_0765, Metme_3735.
3) 3-Phospho-D-glyceroyl phosphate <=> 3-Phospho-D-glycerate. ATP + 3-Phospho-D-glycerate <=> ADP + 3-Phospho-D-glyceroyl phosphate (R01512, EC 2.7.2.3). Catalysed by phosphoglycerate kinase: Metme_0826.
4) 3-Phospho-D-glycerate <=> 2-Phospho-D-glycerate. 2-Phospho-D-glycerate <=> 3-Phospho-D-glycerate (R01518, EC 5.4.2.12). Catalysed by 2,3-bisphosphoglycerate-independent phosphoglycerate mutase: Metme_2750.
5) 2-Phospho-D-glycerate <=> Phosphoenolpyruvate. 2-Phospho-D-glycerate <=> Phosphoenolpyruvate + H2O (R00658, EC 4.2.1.11). Catalysed by enolase 1/2/3: Metme_3409.
6) Phosphoenolpyruvate => Pyruvate. ATP + Pyruvate <=> ADP + Phosphoenolpyruvate (R00200, EC 2.7.1.40). Catalysed by pyruvate kinase: Metme_3734.

Ornithine biosynthesis, glutamate => ornithine (module M00028, complete in this genome)
1) L-Glutamate => N-Acetyl-L-glutamate. Acetyl-CoA + L-Glutamate <=> CoA + N-Acetyl-L-glutamate (R00259, EC 2.3.1.1). Catalysed by glutamate N-acetyltransferase / amino-acid N-acetyltransferase: Metme_0466; amino-acid N-acetyltransferase: Metme_3712.
2) N-Acetyl-L-glutamate => N-Acetyl-L-glutamate 5-phosphate. ATP + N-Acetyl-L-glutamate <=> ADP + N-Acetyl-L-glutamate 5-phosphate (R02649, EC 2.7.2.8). Catalysed by acetylglutamate kinase: Metme_3326.
3) N-Acetyl-L-glutamate 5-phosphate => N-Acetyl-L-glutamate 5-semialdehyde. N-Acetyl-L-glutamate 5-semialdehyde + Orthophosphate + NADP+ <=> N-Acetyl-L-glutamate 5-phosphate + NADPH + H+ (R03443, EC 1.2.1.38). Catalysed by N-acetyl-gamma-glutamyl-phosphate reductase: Metme_0791.
4) N-Acetyl-L-glutamate 5-semialdehyde => N-Acetylornithine. N-Acetylornithine + 2-Oxoglutarate <=> N-Acetyl-L-glutamate 5-semialdehyde + L-Glutamate (R02283, EC 2.6.1.11). Catalysed by acetylornithine/N-succinyldiaminopimelate aminotransferase: Metme_2556.
5) N-Acetylornithine => L-Ornithine. N-Acetylornithine + L-Glutamate <=> L-Ornithine + N-Acetyl-L-glutamate (R02282, EC 2.3.1.35). Catalysed by glutamate N-acetyltransferase / amino-acid N-acetyltransferase: Metme_0466.

Pentose phosphate pathway, non-oxidative phase, fructose-6P => ribose-5P (module M00007, complete in this genome)
1) D-Fructose 6-phosphate + D-Glyceraldehyde 3-phosphate <=> D-Erythrose 4-phosphate + D-Xylulose 5-phosphate (R01067, EC 2.2.1.1). Catalysed by transketolase: Metme_0743, Metme_4078.
2) D-Erythrose 4-phosphate + D-Fructose 6-phosphate <=> Sedoheptulose 7-phosphate + D-Glyceraldehyde 3-phosphate. Sedoheptulose 7-phosphate + D-Glyceraldehyde 3-phosphate <=> D-Erythrose 4-phosphate + D-Fructose 6-phosphate (R08575, EC 2.2.1.2). Catalysed by transaldolase: Metme_4076.
3) Sedoheptulose 7-phosphate + D-Glyceraldehyde 3-phosphate <=> D-Ribose 5-phosphate + D-Xylulose 5-phosphate (R01641, EC 2.2.1.1). Catalysed by transketolase: Metme_0743, Metme_4078.
4) D-Xylulose 5-phosphate <=> D-Ribulose 5-phosphate. D-Ribulose 5-phosphate <=> D-Xylulose 5-phosphate (R01529, EC 5.1.3.1). Catalysed by ribulose-phosphate 3-epimerase: Metme_2926.
5) D-Ribulose 5-phosphate <=> D-Ribose 5-phosphate. D-Ribose 5-phosphate <=> D-Ribulose 5-phosphate (R01056, EC 5.3.1.6). Catalysed by ribose 5-phosphate isomerase A: Metme_1134, Metme_2563.

Citrate cycle, first carbon oxidation, oxaloacetate => 2-oxoglutarate (module M00010, complete in this genome)
1) Oxaloacetate + Acetyl-CoA => Citrate. Citrate + CoA <=> Acetyl-CoA + H2O + Oxaloacetate (R00351, EC 2.3.3.1). Catalysed by citrate synthase: Metme_0307, Metme_2137.
2) Citrate => Isocitrate. Citrate <=> cis-Aconitate + H2O (R01325, EC 4.2.1.3). Catalysed by aconitate hydratase 2 / 2-methylisocitrate dehydratase: Metme_2548. Then: Isocitrate <=> cis-Aconitate + H2O (R01900, EC 4.2.1.3). Catalysed by aconitate hydratase 2 / 2-methylisocitrate dehydratase: Metme_2548. Alternatively: Citrate <=> Isocitrate (R01324, EC 4.2.1.3). Catalysed by aconitate hydratase 2 / 2-methylisocitrate dehydratase: Metme_2548.
3) Isocitrate => 2-Oxoglutarate. Isocitrate + NADP+ <=> Oxalosuccinate + NADPH + H+ (R01899, EC 1.1.1.42). Catalysed by isocitrate dehydrogenase: Metme_4271. Then: Oxalosuccinate <=> 2-Oxoglutarate + CO2 (R00268, EC 1.1.1.42). Catalysed by isocitrate dehydrogenase: Metme_4271. Alternatively: Isocitrate + NADP+ <=> 2-Oxoglutarate + CO2 + NADPH + H+ (R00267, EC 1.1.1.42). Catalysed by isocitrate dehydrogenase: Metme_4271. Alternatively: Isocitrate + NAD+ <=> 2-Oxoglutarate + CO2 + NADH + H+ (R00709, EC 1.1.1.41). Catalysed by isocitrate dehydrogenase (NAD+): Metme_2550.

Isoleucine biosynthesis, pyruvate => 2-oxobutanoate (module M00535, complete in this genome)
1) Pyruvate => (R)-2-Methylmalate. Acetyl-CoA + Pyruvate + H2O <=> (R)-2-Methylmalate + CoA (R07399, EC 2.3.3.21). Catalysed by (R)-citramalate synthase: Metme_0870.
2) (R)-2-Methylmalate => 2-Methylmaleate. (R)-2-Methylmalate <=> 2-Methylmaleate + H2O (R03896, EC 4.2.1.35). Catalysed by 3-isopropylmalate/(R)-2-methylmalate dehydratase large subunit: Metme_4020; 3-isopropylmalate/(R)-2-methylmalate dehydratase small subunit: Metme_4021.
3) 2-Methylmaleate => D-erythro-3-Methylmalate. 2-Methylmaleate + H2O <=> D-erythro-3-Methylmalate (R03898, EC 4.2.1.35). Catalysed by 3-isopropylmalate/(R)-2-methylmalate dehydratase large subunit: Metme_4020; 3-isopropylmalate/(R)-2-methylmalate dehydratase small subunit: Metme_4021.
4) D-erythro-3-Methylmalate => 2-Oxobutanoate. 2-Oxobutanoate + CO2 + NADH + H+ <=> D-erythro-3-Methylmalate + NAD+ (R00994, EC 1.1.1.85). Catalysed by 3-isopropylmalate dehydrogenase: Metme_0869, Metme_4022.

Serine biosynthesis, glycerate-3P => serine (module M00020, complete in this genome)
1) 3-Phospho-D-glycerate <=> 3-Phosphonooxypyruvate. 3-Phospho-D-glycerate + NAD+ <=> 3-Phosphonooxypyruvate + NADH + H+ (R01513, EC 1.1.1.95). Catalysed by D-3-phosphoglycerate dehydrogenase / 2-oxoglutarate reductase: Metme_1484.
2) 3-Phosphonooxypyruvate <=> O-Phospho-L-serine. O-Phospho-L-serine + 2-Oxoglutarate <=> 3-Phosphonooxypyruvate + L-Glutamate (R04173, EC 2.6.1.52). Catalysed by phosphoserine aminotransferase: Metme_1877, Metme_3984.
3) O-Phospho-L-serine => L-Serine. O-Phospho-L-serine + H2O <=> L-Serine + Orthophosphate (R00582, EC 3.1.3.3). Catalysed by phosphoserine phosphatase: Metme_1485.

Proline biosynthesis, glutamate => proline (module M00015, complete in this genome)
1) L-Glutamate => L-Glutamyl 5-phosphate. ATP + L-Glutamate <=> ADP + L-Glutamyl 5-phosphate (R00239, EC 2.7.2.11). Catalysed by glutamate 5-kinase: Metme_3335.
2) L-Glutamyl 5-phosphate => L-Glutamate 5-semialdehyde. L-Glutamate 5-semialdehyde + Orthophosphate + NADP+ <=> L-Glutamyl 5-phosphate + NADPH + H+ (R03313, EC 1.2.1.41). Catalysed by glutamate-5-semialdehyde dehydrogenase: Metme_1612, Metme_4608.
3) L-Glutamate 5-semialdehyde => (S)-1-Pyrroline-5-carboxylate. L-Glutamate 5-semialdehyde <=> (S)-1-Pyrroline-5-carboxylate + H2O (R03314). Non-enzymatic.
4) (S)-1-Pyrroline-5-carboxylate => L-Proline. L-Proline + NADP+ <=> (S)-1-Pyrroline-5-carboxylate + NADPH + H+ (R01251, EC 1.5.1.2). Catalysed by pyrroline-5-carboxylate reductase: Metme_3329.

Pentose phosphate pathway, archaea, fructose-6P => ribose-5P (module M00580, complete in this genome)
1) D-Fructose 6-phosphate <=> D-arabino-Hex-3-ulose 6-phosphate. D-arabino-Hex-3-ulose 6-phosphate <=> D-Fructose 6-phosphate (R05339, EC 5.3.1.27). Catalysed by 6-phospho-3-hexuloisomerase: Metme_4079.
2) D-arabino-Hex-3-ulose 6-phosphate <=> D-Ribulose 5-phosphate. D-Ribulose 5-phosphate + Formaldehyde <=> D-arabino-Hex-3-ulose 6-phosphate (R05338, EC 4.1.2.43). Catalysed by 3-hexulose-6-phosphate synthase: Metme_0742, Metme_4080.
3) D-Ribulose 5-phosphate <=> D-Ribose 5-phosphate. Reaction R01056 (Metme_1134, Metme_2563), as in step 5 of module M00007.

Arginine biosynthesis, ornithine => arginine (module M00844, complete in this genome)
1) Carbamoyl phosphate + L-Ornithine => L-Citrulline. Carbamoyl phosphate + L-Ornithine <=> Orthophosphate + L-Citrulline (R01398, EC 2.1.3.3). Catalysed by ornithine carbamoyltransferase: Metme_2557.
2) L-Citrulline + L-Aspartate => N-(L-Arginino)succinate. ATP + L-Citrulline + L-Aspartate <=> AMP + Diphosphate + N-(L-Arginino)succinate (R01954, EC 6.3.4.5). Catalysed by argininosuccinate synthase: Metme_3720.
3) N-(L-Arginino)succinate => L-Arginine + Fumarate. N-(L-Arginino)succinate <=> Fumarate + L-Arginine (R01086, EC 4.3.2.1). Catalysed by argininosuccinate lyase: Metme_3711.

Cysteine biosynthesis, serine => cysteine (module M00021, complete in this genome)
1) L-Serine => O-Acetyl-L-serine. L-Serine + Acetyl-CoA <=> O-Acetyl-L-serine + CoA (R00586, EC 2.3.1.30). Catalysed by serine O-acetyltransferase: Metme_3106, Metme_3918.
2) O-Acetyl-L-serine + Hydrogen sulfide => L-Cysteine. O-Acetyl-L-serine + Hydrogen sulfide <=> L-Cysteine + Acetate (R00897, EC 2.5.1.47). Catalysed by cysteine synthase: Metme_2788.

Methionine biosynthesis, aspartate => homoserine => methionine (module M00017, partly present)
1) L-Aspartate => 4-Phospho-L-aspartate. Reaction R00480 (Metme_0764), as in step 1 of module M00016.
2) 4-Phospho-L-aspartate => L-Aspartate 4-semialdehyde. Reaction R02291 (Metme_4023), as in step 2 of module M00016.
3) L-Aspartate 4-semialdehyde => L-Homoserine. L-Homoserine + NAD+ <=> L-Aspartate 4-semialdehyde + NADH + H+ (R01773, EC 1.1.1.3). Catalysed by homoserine dehydrogenase: Metme_2838. Alternatively: L-Homoserine + NADP+ <=> L-Aspartate 4-semialdehyde + NADPH + H+ (R01775, EC 1.1.1.3). Catalysed by homoserine dehydrogenase: Metme_2838.
4) L-Homoserine => O-Succinyl-L-homoserine. Succinyl-CoA + L-Homoserine <=> CoA + O-Succinyl-L-homoserine (R01777, EC 2.3.1.46). Catalysed by homoserine O-succinyltransferase/O-acetyltransferase: Metme_0886.
5) O-Succinyl-L-homoserine => L-Cystathionine. Reaction R03260. No gene is listed for this step.
6) From the product of step 3: L-Homoserine => O-Phospho-L-homoserine. Reaction R01771. No gene is listed for this step.
7) O-Phospho-L-homoserine => L-Cystathionine. Reaction R13363. No gene is listed for this step.
8) L-Cystathionine => L-Homocysteine. Reaction R01286. No gene is listed for this step.
9) L-Homocysteine => L-Methionine. 5-Methyltetrahydrofolate + L-Homocysteine <=> Tetrahydrofolate + L-Methionine (R00946, EC 2.1.1.13). Catalysed by 5-methyltetrahydrofolate--homocysteine methyltransferase: Metme_4529. Alternatively: 5-Methyltetrahydropteroyltri-L-glutamate + L-Homocysteine <=> Tetrahydropteroyltri-L-glutamate + L-Methionine (R04405, EC 2.1.1.14). Catalysed by 5-methyltetrahydropteroyltriglutamate--homocysteine methyltransferase: Metme_3116.

Tyrosine biosynthesis, chorismate => HPP => tyrosine (module M00025, partly present)
1) Chorismate <=> Prephenate (R01715, EC 5.4.99.5). Catalysed by chorismate mutase / prephenate dehydratase: Metme_1878.
2) Prephenate => 3-(4-Hydroxyphenyl)pyruvate. Prephenate + NAD+ <=> 3-(4-Hydroxyphenyl)pyruvate + CO2 + NADH + H+ (R01728, EC 1.3.1.12). Catalysed by prephenate dehydrogenase: Metme_1880.
3) 3-(4-Hydroxyphenyl)pyruvate => L-Tyrosine. L-Tyrosine + 2-Oxoglutarate <=> 3-(4-Hydroxyphenyl)pyruvate + L-Glutamate (R00734, EC 2.6.1.1, 2.6.1.9). Catalysed by aspartate aminotransferase: Metme_2593; histidinol-phosphate aminotransferase: Metme_0677, Metme_1879.

Further reactions
  L-Threonine => 2-Oxobutanoate. L-Threonine <=> 2-Oxobutanoate + Ammonia (R00996, EC 4.3.1.19). Catalysed by threonine dehydratase: Metme_1135.
  L-Methionine => S-Adenosyl-L-methionine. Orthophosphate + Diphosphate + S-Adenosyl-L-methionine <=> ATP + L-Methionine + H2O (R00177, EC 2.5.1.6). Catalysed by S-adenosylmethionine synthetase: Metme_0758.
  O-Phospho-L-homoserine => L-Threonine. O-Phospho-L-homoserine + H2O <=> L-Threonine + Orthophosphate (R01466, EC 4.2.3.1). Catalysed by threonine synthase: Metme_2837.
  D-Fructose 1,6-bisphosphate <=> D-Glyceraldehyde 3-phosphate. D-Fructose 1,6-bisphosphate <=> Glycerone phosphate + D-Glyceraldehyde 3-phosphate (R01068, EC 4.1.2.13). Catalysed by fructose-bisphosphate aldolase, class II: Metme_0470, Metme_4075.
  Prephenate => Phenylpyruvate. Prephenate <=> Phenylpyruvate + H2O + CO2 (R01373, EC 4.2.1.51). Catalysed by chorismate mutase / prephenate dehydratase: Metme_1878.
  Phenylpyruvate => L-Phenylalanine. L-Phenylalanine + 2-Oxoglutarate <=> Phenylpyruvate + L-Glutamate (R00694, EC 2.6.1.1, 2.6.1.9). Catalysed by aspartate aminotransferase: Metme_2593; histidinol-phosphate aminotransferase: Metme_0677, Metme_1879.
  L-Arogenate => L-Phenylalanine. L-Arogenate <=> L-Phenylalanine + H2O + CO2 (R00691, EC 4.2.1.51). Catalysed by chorismate mutase / prephenate dehydratase: Metme_1878.
  D-Ribose 5-phosphate => 5-Phospho-alpha-D-ribose 1-diphosphate. ATP + D-Ribose 5-phosphate <=> AMP + 5-Phospho-alpha-D-ribose 1-diphosphate (R01049, EC 2.7.6.1). Catalysed by ribose-phosphate pyrophosphokinase: Metme_3833.
  3-Methyl-2-oxobutanoic acid => alpha-Isopropylmalate. alpha-Isopropylmalate + CoA <=> Acetyl-CoA + 3-Methyl-2-oxobutanoic acid + H2O (R01213, EC 2.3.3.13). Catalysed by 2-isopropylmalate synthase: Metme_0897, Metme_2113.
  alpha-Isopropylmalate => (2R,3S)-3-Isopropylmalate. (2R,3S)-3-Isopropylmalate <=> alpha-Isopropylmalate (R10170, EC 4.2.1.33). Catalysed by 3-isopropylmalate/(R)-2-methylmalate dehydratase large subunit: Metme_4020; 3-isopropylmalate/(R)-2-methylmalate dehydratase small subunit: Metme_4021.
  (2R,3S)-3-Isopropylmalate => 4-Methyl-2-oxopentanoate. (2R,3S)-3-Isopropylmalate + NAD+ <=> 4-Methyl-2-oxopentanoate + CO2 + NADH + H+ (R10052, EC 1.1.1.85). Catalysed by 3-isopropylmalate dehydrogenase: Metme_0869, Metme_4022.
  L-Aspartate <=> Oxaloacetate. L-Aspartate + 2-Oxoglutarate <=> Oxaloacetate + L-Glutamate (R00355, EC 2.6.1.1). Catalysed by aspartate aminotransferase: Metme_2593.
  L-Aspartate => L-Asparagine. ATP + L-Aspartate + L-Glutamine + H2O <=> AMP + Diphosphate + L-Asparagine + L-Glutamate (R00578, EC 6.3.5.4). Catalysed by asparagine synthase (glutamine-hydrolysing): Metme_1166, Metme_1169, Metme_1336, Metme_1344, Metme_3219, Metme_3628, Metme_3652, Metme_3666.
  L-Glutamate => L-Glutamine. ATP + L-Glutamate + Ammonia <=> ADP + Orthophosphate + L-Glutamine (R00253, EC 6.3.1.2). Catalysed by glutamine synthetase: Metme_1476, Metme_2934.
  L-Glutamine => L-Glutamate. 2 L-Glutamate + NADP+ <=> L-Glutamine + 2-Oxoglutarate + NADPH + H+ (R00114, EC 1.4.1.13). Catalysed by glutamate synthase (NADPH) large chain: Metme_1630.
  L-Threonine <=> Glycine. L-Threonine <=> Glycine + Acetaldehyde (R00751, EC 4.1.2.48). Catalysed by threonine aldolase: Metme_0476.
  Glycine <=> L-Serine. 5,10-Methylenetetrahydrofolate + Glycine + H2O <=> Tetrahydrofolate + L-Serine (R00945, EC 2.1.2.1). Catalysed by glycine hydroxymethyltransferase: Metme_2717.
  L-Serine => Pyruvate. L-Serine <=> Pyruvate + Ammonia (R00220, EC 4.3.1.17, 4.3.1.19). Catalysed by L-serine dehydratase: Metme_2546; threonine dehydratase: Metme_1135.
  (S)-1-Pyrroline-5-carboxylate => L-Proline. L-Proline + NAD+ <=> (S)-1-Pyrroline-5-carboxylate + NADH + H+ (R01248, EC 1.5.1.2). Catalysed by pyrroline-5-carboxylate reductase: Metme_3329.
  O-Phospho-L-serine => L-Cysteine. O-Phospho-L-serine + Hydrogen sulfide <=> L-Cysteine + Orthophosphate (R07274, EC 2.5.1.47). Catalysed by cysteine synthase: Metme_2788.
  O-Acetyl-L-serine => S-Sulfo-L-cysteine. O-Acetyl-L-serine + Thiosulfate <=> S-Sulfo-L-cysteine + Acetate (R03132, EC 2.5.1.144). Catalysed by S-sulfo-L-cysteine synthase (O-acetyl-L-serine-dependent): Metme_2383.
  L-Histidinol => L-Histidine. L-Histidinol + 2 NAD+ + H2O <=> L-Histidine + 2 NADH + 2 H+ (R01158, EC 1.1.1.23). Catalysed by histidinol dehydrogenase: Metme_0695.
  L-Leucine <=> 4-Methyl-2-oxopentanoate. L-Leucine + 2-Oxoglutarate <=> 4-Methyl-2-oxopentanoate + L-Glutamate (R01090, EC 2.6.1.42). Catalysed by branched-chain amino acid aminotransferase: Metme_2103, Metme_2569.

Modules complete in this genome
  Valine/isoleucine biosynthesis, pyruvate => valine / 2-oxobutanoate => isoleucine (M00019)
  Serine biosynthesis, glycerate-3P => serine (M00020)
  Cysteine biosynthesis, serine => cysteine (M00021)
  Shikimate pathway, phosphoenolpyruvate + erythrose-4P => chorismate (M00022)
  Tryptophan biosynthesis, chorismate => tryptophan (M00023)
  Histidine biosynthesis, PRPP => histidine (M00026)
  Ornithine biosynthesis, glutamate => ornithine (M00028)
  Citrate cycle, first carbon oxidation, oxaloacetate => 2-oxoglutarate (M00010)
  Glycolysis, core module involving three-carbon compounds (M00002)
  PRPP biosynthesis, ribose-5P => PRPP (M00005)
  Pentose phosphate pathway, non-oxidative phase, fructose-6P => ribose-5P (M00007)
  Proline biosynthesis, glutamate => proline (M00015)
  Lysine biosynthesis, succinyl-DAP pathway, aspartate => lysine (M00016)
  Isoleucine biosynthesis, pyruvate => 2-oxobutanoate (M00535)
  Isoleucine biosynthesis, threonine => 2-oxobutanoate => isoleucine (M00570)
  Pentose phosphate pathway, archaea, fructose-6P => ribose-5P (M00580)
  Leucine biosynthesis, 2-oxoisovalerate => 2-oxoisocaproate (M00432)
  Arginine biosynthesis, ornithine => arginine (M00844)
